KBase model GCF_000013945.1: Histidine metabolism
Organism: Leptospira borgpetersenii serovar Hardjo-bovis str. L550
11 reactions and 12 genes.
The model file names no subsystems; reactions are grouped by the subsystem or pathway that their identifiers have in BiGG, VMH, KEGG or MetaCyc, so a group may be only a fragment of its pathway.

1. 5-Amino-2-oxopentanoate:2-oxoglutarate aminotransferase (rxn02320_c0), EC 2.6.1.9
   2-Oxoglutarate + L-histidinol-phosphate <-> L-Glutamate + imidazole acetol-phosphate  (cytosol)
   Genes: LBL_RS12285

2. 1-(5-phospho-D-ribosyl)-ATP:diphosphate phospho-alpha-D-ribosyl-transferase (rxn00789_c0), EC 2.4.2.17
   ATP + PRPP -> PPi + H+ + Phosphoribosyl-ATP  (cytosol)
   Genes: LBL_RS11625 or LBL_RS02145

3. Phosphoribosyl-ATP pyrophosphohydrolase (rxn02834_c0), EC 3.6.1.31
   H2O + Phosphoribosyl-ATP -> PPi + 2 H+ + Phosphoribosyl-AMP  (cytosol)
   Genes: LBL_RS14480 and LBL_RS13570

4. 1-(5-phospho-D-ribosyl)-AMP 1,6-hydrolase (rxn02835_c0), EC 3.5.4.19
   H2O + Phosphoribosyl-AMP <-> phosphoribosylformiminoaicar-phosphate  (cytosol)
   Genes: LBL_RS14480 and LBL_RS13570

5. N-(5'-Phospho-D-ribosylformimino)-5-amino-1- (5''-phospho-D-ribosyl)-4-imidazolecarboxamide ketol-isomerase (rxn03175_c0), EC 5.3.1.16
   H+ + phosphoribosylformiminoaicar-phosphate <-> phosphoribulosylformimino-AICAR-phosphate  (cytosol)
   Genes: LBL_RS00160

6. Imidazole-glycerol-3-phosphate synthase (rxn03135_c0), EC 2.4.2.-, 4.1.3.-, 4.3.2.10
   L-Glutamine + phosphoribulosylformimino-AICAR-phosphate -> L-Glutamate + 2 H+ + D-erythro-imidazol-glycerol-phosphate + AICAR  (cytosol)
   Genes: LBL_RS06810 and LBL_RS10420 and LBL_RS00165

7. D-erythro-1-(Imidazol-4-yl)glycerol 3-phosphate hydro-lyase (rxn02473_c0), EC 4.2.1.19
   D-erythro-imidazol-glycerol-phosphate -> H2O + imidazole acetol-phosphate  (cytosol)
   Genes: LBL_RS00170

8. Imidazole acetaldehyde:NAD+ oxidoreductase (rxn02853_c0), EC 1.2.1.3
   H2O + NAD + Imidazole acetaldehyde -> NADH + 2 H+ + 4-Imidazoleacetate  (cytosol)
   Genes: LBL_RS14525

9. L-Histidinol-phosphate phosphohydrolase (rxn02160_c0), EC 3.1.3.15
   H2O + L-histidinol-phosphate -> Phosphate + L-Histidinol  (cytosol)

10. L-Histidinol:NAD+ oxidoreductase (rxn02159_c0), EC 1.1.1.23
   NAD + L-Histidinol <-> NADH + H+ + L-Histidinal  (cytosol)
   Genes: LBL_RS10465

11. L-Histidinal:NAD+ oxidoreductase (rxn00863_c0), EC 1.1.1.23
   H2O + NAD + L-Histidinal -> NADH + 2 H+ + L-Histidine  (cytosol)
   Genes: LBL_RS10465

Genes: LBL_RS12285, LBL_RS11625, LBL_RS02145, LBL_RS10465, LBL_RS14480, LBL_RS13570, LBL_RS00160, LBL_RS06810, LBL_RS10420, LBL_RS00165, LBL_RS14525, LBL_RS00170